GCF_000203855.3_ASM20385v3_genomic (zimmmermann-kogadeeva-group/GEMsembler): Reactions with no subsystem (part 1 of 3)
Organism: an organism or community that the file does not name
386 reactions and 147 genes.

1. ATP phosphohydrolase (polar-amino-acid-importing), EC 3.6.3.21
   H2O [cytosol] + ATP [cytosol] + L-Glutamate [extracellular space] -> Phosphate [cytosol] + H+ [cytosol] + ADP [cytosol] + L-Glutamate [cytosol]
   Genes: NC_004567.2_744910_745623 or NC_004567.2_1906218_1905490 or NC_004567.2_811821_812606
   MetaNetX MNXR100299

2. GLUt2
   L-Glutamate [extracellular space] + H+ [extracellular space] <-> H+ [cytosol] + L-Glutamate [cytosol]
   Genes: NC_004567.2_2493050_2494471 or NC_004567.2_2514905_2513652 or NC_004567.2_929205_930689

3. Na+/glutamate symport
   L-Glutamate [extracellular space] + Na+ [extracellular space] <-> L-Glutamate [cytosol] + Na+ [cytosol]
   Genes: NC_004567.2_2493050_2494471 or NC_004567.2_2514905_2513652 or NC_004567.2_929205_930689

4. Bacterial Gram-positive biomass reaction
   36.5026 H2O + 0.00516549 TPP + 0.00729432 Fe2+ + 0.00729432 fe3 + 41.3099 ATP + 0.00516549 NAD + 0.00516549 GSH + 0.00516549 NADP + 0.00516549 CoA + 0.0434226 UTP + 0.00516549 FAD + 0.131709 L-Methionine + 0.00516549 S-Adenosyl-L-methionine + 0.302882 L-Glutamate + 0.302882 L-Glutamine + 0.0652348 GTP + 0.172125 L-Aspartate + 0.475007 Glycine + 0.31049 L-Alanine + 0.375631 L-Lysine + 0.172125 L-Asparagine + 0.00729432 Sulfate + 0.00516549 Riboflavin + 0.224428 L-Arginine + 0.0401911 CTP + 0.25153 L-Serine + 0.0632392 L-Tryptophan + 0.204458 L-Phenylalanine + 0.128856 L-Tyrosine + 0.0660921 L-Cysteine + 0.00516549 Tetrahydrofolate + 0.00516549 10-Formyltetrahydrofolate + 0.403209 L-Leucine + 0.0142772 dATP + 0.0950965 L-Histidine + 0.357087 L-Valine + 0.00516549 5-Methyltetrahydrofolate + 0.21682 L-Threonine + 0.02779 dGTP + 0.0142772 TTP + 0.313819 L-Isoleucine + 0.02779 dCTP + 0.00189231 Bactoprenyl diphosphate + 0.00516549 Heme + 0.00729432 Mn2+ + 0.00729432 Zn2+ + 0.00516549 Putrescine + 0.186865 L-Proline + 0.00729432 Co2+ + 0.00516549 Spermidine + 0.00516549 ACP + 0.00729432 Ca2+ + 0.00729432 Cu2+ + 0.00729432 K+ + 0.00729432 Cl- + 0.00729432 Mg + 0.00189231 glycerol teichoic acid (n=45), linked, unsubstituted + 0.00189231 glycerol teichoic acid (n=45), linked, glucose substituted + 0.00189231 glycerol teichoic acid (n=45), linked, D-ala substituted + 0.00189231 Stearoyllipoteichoic acid (n=24), linked, unsubstituted + 0.00189231 Isoheptadecanoyllipoteichoic acid (n=24), linked, unsubstituted + 0.00189231 Anteisoheptadecanoyllipoteichoic acid (n=24), linked, unsubstituted + 0.00189231 Stearoyllipoteichoic acid (n=24), linked, glucose substituted + 0.00189231 Isoheptadecanoyllipoteichoic acid (n=24), linked, glucose substituted + 0.00189231 Anteisoheptadecanoyllipoteichoic acid (n=24), linked, glucose substituted + 0.00516549 Pyridoxal phosphate + 0.00516549 Calomide + 0.00516549 Siroheme + 0.00868944 Phosphatidylglycerol dioctadecanoyl + 0.00868944 Stearoylcardiolipin (B. subtilis) + 0.00868944 Diisoheptadecanoylphosphatidylglycerol + 0.00868944 Isoheptadecanoylcardiolipin (B. subtilis) + 0.00868944 Dianteisoheptadecanoylphosphatidylglycerol + 0.00868944 Anteisoheptadecanoylcardiolipin (B. subtilis) + 0.00868944 phosphatidylethanolamine dioctadecanoyl + 0.00868944 Dianteisoheptadecanoylphosphatidylethanolamine + 0.00868944 Diisoheptadecanoylphosphatidylethanolamine + 0.00189231 tcam + 0.00189231 Peptidoglycan polymer (n subunits) + 0.00189231 Stearoyllipoteichoic acid (n=24), linked, N-acetyl-D-glucosamine + 0.00189231 Isoheptadecanoyllipoteichoic acid (n=24), linked, N-acetyl-D-glucosamine + 0.00189231 Anteisoheptadecanoyllipoteichoic acid (n=24), linked, N-acetyl-D-glucosamine + 0.00189231 Stearoyllipoteichoic acid (n=24), linked, D-alanine substituted + 0.00189231 Isoheptadecanoyllipoteichoic acid (n=24), linked, D-alanine substituted + 0.00189231 Anteisoheptadecanoyllipoteichoic acid (n=24), linked, D-alanine substituted -> 0.285898 PPi + 41.2497 Phosphate + 41.257 H+ + 41.257 ADP + 0.00516549 apo-ACP + 0.00756924 Peptidoglycan polymer (n-1 subunits) + 0.00516549 Dimethylbenzimidazole + 0.00516549 Cobinamide + Biomass  (cytosol)

5. Nicotinate-nucleotide:dimethylbenzimidazole phospho-D-ribosyltransferase, EC 2.4.2.21
   Nicotinate ribonucleotide + Dimethylbenzimidazole <-> H+ + Niacin + alpha-Ribazole 5'-phosphate  (cytosol)
   KEGG R04148; MetaNetX MNXR101979

6. alpha-ribazole 5-phosphate phosphatase, EC 3.1.3.73
   H2O + alpha-Ribazole 5'-phosphate -> Phosphate + alpha-Ribazole  (cytosol)
   KEGG R04594; MetaNetX MNXR104116

7. Adenosylcobalamin 5'-phosphate synthase, EC 2.7.8.26
   alpha-Ribazole + Adenosylcobinamide-GDP <-> H+ + GMP + Calomide  (cytosol)
   KEGG R05223; MetaNetX MNXR95469

8. ATP:cobinamide Cobeta-adenosyltransferase, EC 2.5.1.17
   ATP + Cobinamide <-> Triphosphate + Adenosyl cobinamide  (cytosol)

9. rxn04413, EC 2.7.1.156
   GTP + Adenosyl cobinamide -> H+ + GDP + Adenosyl cobinamide phosphate  (cytosol)
   KEGG R06558; MetaNetX MNXR110348

10. Adenosyl cobinamide phosphate guanyltransferase, EC 2.7.7.62
   GTP + Adenosyl cobinamide phosphate <-> PPi + Adenosylcobinamide-GDP  (cytosol)
   KEGG R05222; MetaNetX MNXR95216

11. Peptidoglycan subunit synthesis
   Undecaprenyl-diphospho-N-acetylmuramoyl--N-acetylglucosamine-L-ala-D-glu-meso-2-6-diaminopimeloyl-D-ala-D-ala + Peptidoglycan polymer (n-1 subunits) <-> Bactoprenyl diphosphate + Peptidoglycan polymer (n subunits)  (cytosol)

12. 4-Aminobutanoate:2-oxoglutarate aminotransferase, EC 2.6.1.19
   2-Oxoglutarate + GABA <-> L-Glutamate + 4-Oxobutanoate  (cytosol)
   KEGG R01648; MetaNetX MNXR95186

13. D-Glucose-ABC transport, EC 7.5.2.-
   H2O [cytosol] + ATP [cytosol] + D-Glucose [extracellular space] -> Phosphate [cytosol] + H+ [cytosol] + D-Glucose [cytosol] + ADP [cytosol]
   Genes: NC_004567.2_3253970_3252870 or NC_004567.2_157079_158173
   MetaNetX MNXR100236

14. Amylomaltase (maltotriose), EC 2.4.1.25, 2.4.1.3
   Maltose + Amylotriose <-> D-Glucose + Maltotetraose  (cytosol)
   MetaNetX MNXR95800

15. Amylomaltase (maltotetraose), EC 2.4.1.25, 2.4.1.3
   Maltose + Maltotetraose <-> D-Glucose + Maltopentaose  (cytosol)
   MetaNetX MNXR95801

16. Amylomaltase (maltopentaose), EC 2.4.1.25, 2.4.1.3
   Maltose + Maltopentaose <-> D-Glucose + Maltohexaose  (cytosol)
   MetaNetX MNXR95802

17. Amylomaltase (maltohexaose), EC 2.4.1.25, 2.4.1.3
   Maltose + Maltohexaose <-> D-Glucose + Maltoheptaose  (cytosol)
   MetaNetX MNXR95803

18. ATP phosphohydrolase (polar-amino-acid-importing), EC 3.6.3.21
   H2O [cytosol] + ATP [cytosol] + L-Aspartate [extracellular space] -> Phosphate [cytosol] + H+ [cytosol] + ADP [cytosol] + L-Aspartate [cytosol]
   Genes: NC_004567.2_1906218_1905490 or NC_004567.2_811821_812606
   MetaNetX MNXR96103

19. Aspartate-H+ symport
   L-Aspartate [extracellular space] + H+ [extracellular space] <-> H+ [cytosol] + L-Aspartate [cytosol]
   Genes: NC_004567.2_2493050_2494474 or NC_004567.2_2514896_2513649

20. L-aspartate : fumarate oxidoreductase (deaminating), EC 1.4.3.16
   L-Aspartate + Fumarate -> H+ + Succinate + Iminoaspartate  (cytosol)

21. Transport of succinate, extracellular, EC 2.A.56.-.-
   2 H+ [extracellular space] + Succinate [extracellular space] <-> 2 H+ [cytosol] + Succinate [cytosol]
   Genes: NC_004567.2_2514905_2513652 or NC_004567.2_1000553_1001917

22. succinate transport out via proton antiport (periplasm)
   Succinate [cytosol] + H+ [extracellular space] -> H+ [cytosol] + Succinate [extracellular space]
   Genes: NC_004567.2_2514905_2513652 or NC_004567.2_1000553_1001917

23. glycerone phosphate:iminosuccinate alkyltransferase (cyclizing), EC 2.5.1.72
   Glycerone-phosphate + Iminoaspartate -> 2 H2O + Phosphate + Quinolinate  (cytosol)
   KEGG R04292; MetaNetX MNXR103400

24. rxn01267
   H+ + Quinolinate -> CO2 + Niacin  (cytosol)

25. sulfate-transporting ATPase, EC 3.6.3.25
   H2O [cytosol] + ATP [cytosol] + Sulfate [extracellular space] -> Phosphate [cytosol] + H+ [cytosol] + ADP [cytosol] + Sulfate [cytosol]
   MetaNetX MNXR104655

26. sulfate transport in via proton symport, EC 2.A.53.-.-
   Sulfate [extracellular space] + 2 H+ [extracellular space] <-> 2 H+ [cytosol] + Sulfate [cytosol]
   Genes: NC_004567.2_2992782_2994149 or NC_004567.2_918420_917164 or NC_004567.2_1267776_1269533

27. sulfate transport via sodium symport
   Sulfate [extracellular space] + 2 Na+ [extracellular space] <-> Sulfate [cytosol] + 2 Na+ [cytosol]
   Genes: NC_004567.2_2992782_2994149 or NC_004567.2_918420_917164 or NC_004567.2_1267776_1269533

28. choline transport via ABC system
   H2O [cytosol] + ATP [cytosol] + Choline [extracellular space] -> Phosphate [cytosol] + H+ [cytosol] + ADP [cytosol] + Choline [cytosol]
   Genes: NC_004567.2_1461425_1462549 or NC_004567.2_3253970_3252870

29. D-galactose transport via ABC system
   H2O [cytosol] + ATP [cytosol] + Galactose [extracellular space] -> Phosphate [cytosol] + H+ [cytosol] + ADP [cytosol] + Galactose [cytosol]
   Genes: NC_004567.2_3253973_3252873
   MetaNetX MNXR100023

30. D-galactose transport in via proton symport
   Galactose [extracellular space] + H+ [extracellular space] <-> H+ [cytosol] + Galactose [cytosol]
   Genes: NC_004567.2_3184306_3182813 or NC_004567.2_3177921_3176557 or NC_004567.2_3074425_3073040 or NC_004567.2_3226821_3228194
   MetaNetX MNXR100026

31. nonpolar-amino-acid-transporting ATPase, EC 3.6.3.22
   H2O [cytosol] + ATP [cytosol] + L-Proline [extracellular space] -> Phosphate [cytosol] + H+ [cytosol] + ADP [cytosol] + L-Proline [cytosol]
   Genes: NC_004567.2_334512_336026 or NC_004567.2_744910_745623 or NC_004567.2_1461425_1462546
   MetaNetX MNXR103210

32. Na+/Proline-L symporter
   L-Proline [extracellular space] + Na+ [extracellular space] <-> L-Proline [cytosol] + Na+ [cytosol]
   Genes: NC_004567.2_929235_930683 or NC_004567.2_106374_107744 or NC_004567.2_1636241_1637557
   MetaNetX MNXR103197

33. L-proline transport in via proton symport
   L-Proline [extracellular space] + H+ [extracellular space] <-> H+ [cytosol] + L-Proline [cytosol]
   Genes: NC_004567.2_929235_930683 or NC_004567.2_106374_107744 or NC_004567.2_1636241_1637557
   MetaNetX MNXR103211

34. transport of l-proline [extraorganism-cytosol](secondary symport)
   H+ [extracellular space] + L-Proline [periplasm] <-> H+ [cytosol] + L-Proline [cytosol]
   Genes: NC_004567.2_929235_930683 or NC_004567.2_106374_107744 or NC_004567.2_1636241_1637557

35. proline oxidase, EC 1.5.1.2
   L-Proline + Ubiquinone-8 -> H+ + Ubiquinol-8 + 1-Pyrroline-5-carboxylate  (cytosol)

36. (S)-1-pyrroline-5-carboxylate:NADP+ oxidoreductase, EC 1.2.1.88, 1.5.1.12
   2 H2O + NADP + 1-Pyrroline-5-carboxylate -> H+ + NADPH + L-Glutamate  (cytosol)
   KEGG R00708; MetaNetX MNXR106651

37. D-xylose transport via ABC system
   H2O [cytosol] + ATP [cytosol] + Xylose [extracellular space] -> Phosphate [cytosol] + H+ [cytosol] + ADP [cytosol] + Xylose [cytosol]
   Genes: NC_004567.2_3253973_3252873

38. D-xylose transport in via proton symport
   Xylose [extracellular space] + H+ [extracellular space] <-> H+ [cytosol] + Xylose [cytosol]
   Genes: NC_004567.2_3177921_3176557 or NC_004567.2_304438_303164 or NC_004567.2_3222133_3220823

39. nonpolar-amino-acid-transporting ATPase, EC 3.6.3.22
   H2O [cytosol] + ATP [cytosol] + L-Valine [extracellular space] -> Phosphate [cytosol] + H+ [cytosol] + ADP [cytosol] + L-Valine [cytosol]
   Genes: NC_004567.2_744910_745623 or NC_004567.2_2656969_2656109 or NC_004567.2_2655134_2654364
   MetaNetX MNXR105187

40. L-valine transport in via sodium symport
   L-Valine [extracellular space] + Na+ [extracellular space] <-> L-Valine [cytosol] + Na+ [cytosol]
   Genes: NC_004567.2_1559509_1560906 or NC_004567.2_929205_930689 or NC_004567.2_1996913_1998226
   MetaNetX MNXR105189

41. L-valine transport in via proton symport
   L-Valine [extracellular space] + H+ [extracellular space] <-> H+ [cytosol] + L-Valine [cytosol]
   Genes: NC_004567.2_1559509_1560906 or NC_004567.2_929205_930689 or NC_004567.2_1996913_1998226

42. thiosulfate transport via ABC system, EC 3.6.3.25, 7.3.2.d
   H2O [cytosol] + ATP [cytosol] + H2S2O3 [extracellular space] -> Phosphate [cytosol] + H+ [cytosol] + ADP [cytosol] + H2S2O3 [cytosol]
   MetaNetX MNXR104964

43. thiamine transport via ABC system, EC 7.6.2.p
   H2O [cytosol] + ATP [cytosol] + Thiamin [extracellular space] -> Phosphate [cytosol] + H+ [cytosol] + ADP [cytosol] + Thiamin [cytosol]
   Genes: NC_004567.2_130855_129245 or NC_004567.2_201855_200521
   MetaNetX MNXR104827

44. Thiamine transporter
   Thiamin [extracellular space] + H+ [extracellular space] <-> H+ [cytosol] + Thiamin [cytosol]

45. Glycine betaine transport via ABC system, EC 3.A.1.12.-
   H2O [cytosol] + ATP [cytosol] + BET [extracellular space] -> Phosphate [cytosol] + H+ [cytosol] + ADP [cytosol] + BET [cytosol]
   Genes: NC_004567.2_334512_336026 or NC_004567.2_1461425_1462546
   MetaNetX MNXR100314

46. Uracil permease, EC 2.A.40.-.-
   H+ [extracellular space] + Uracil [extracellular space] <-> H+ [cytosol] + Uracil [cytosol]
   Genes: NC_004567.2_2142257_2141019
   MetaNetX MNXR105148

47. transport of uracil [extraorganism-cytosol](secondary symport)
   H+ [extracellular space] + Uracil [periplasm] <-> H+ [cytosol] + Uracil [cytosol]
   Genes: NC_004567.2_2142257_2141019

48. Uridine permease
   H+ [extracellular space] + Uridine [extracellular space] <-> H+ [cytosol] + Uridine [cytosol]
   Genes: NC_004567.2_2992782_2994149
   MetaNetX MNXR105166

49. uridine transport in via sodium symport
   Uridine [extracellular space] + Na+ [extracellular space] <-> Uridine [cytosol] + Na+ [cytosol]
   Genes: NC_004567.2_2992782_2994149

50. transport of uridine [extraorganism-cytosol](secondary symport)
   H+ [extracellular space] + Uridine [periplasm] <-> H+ [cytosol] + Uridine [cytosol]
   Genes: NC_004567.2_2992782_2994149

51. Xanthine ion-coupled transport, EC 2.A.40.-.-
   H+ [extracellular space] + XAN [extracellular space] <-> H+ [cytosol] + XAN [cytosol]
   Genes: NC_004567.2_2410673_2411944
   MetaNetX MNXR105227

52. transport of xanthine [extraorganism-cytosol](secondary symport)
   H+ [extracellular space] + XAN [periplasm] <-> H+ [cytosol] + XAN [cytosol]
   Genes: NC_004567.2_2410673_2411944

53. Guanosine ion-coupled transport
   H+ [extracellular space] + Guanosine [extracellular space] <-> H+ [cytosol] + Guanosine [cytosol]
   Genes: NC_004567.2_785711_786952

54. transport of guanosine [extraorganism-cytosol](secondary symport)
   H+ [extracellular space] + Guanosine [periplasm] <-> H+ [cytosol] + Guanosine [cytosol]
   Genes: NC_004567.2_785711_786952

55. Na+/malate symporter
   L-Malate [extracellular space] + 2 Na+ [extracellular space] <-> L-Malate [cytosol] + 2 Na+ [cytosol]
   Genes: NC_004567.2_2514905_2513652 or NC_004567.2_1016877_1017776 or NC_004567.2_174524_173166

56. Maltose permease MAL31, EC 2.A.56.-.-
   2 H+ [extracellular space] + L-Malate [extracellular space] <-> 2 H+ [cytosol] + L-Malate [cytosol]
   Genes: NC_004567.2_2514905_2513652 or NC_004567.2_1016877_1017776 or NC_004567.2_174524_173166

57. transport of malate [extraorganism-cytosol](secondary symport) TDT family
   H+ [extracellular space] + L-Malate [periplasm] <-> H+ [cytosol] + L-Malate [cytosol]
   Genes: NC_004567.2_2514905_2513652 or NC_004567.2_1016877_1017776 or NC_004567.2_174524_173166

58. (S)-Malate:NADP+ oxidoreductase, EC 1.1.1.82
   NADP + L-Malate <-> H+ + NADPH + Oxaloacetate  (cytosol)
   KEGG R00343; MetaNetX MNXR101444

59. ATP:oxaloacetate carboxy-lyase (transphosphorylating;phosphoenolpyruvate-forming), EC 4.1.1.49
   ATP + Oxaloacetate <-> CO2 + ADP + Phosphoenolpyruvate  (cytosol)
   KEGG R00341; MetaNetX MNXR103099

60. trehalose transport via PEP:Pyr PTS
   Phosphoenolpyruvate [cytosol] + TRHL [extracellular space] -> Pyruvate [cytosol] + Trehalose 6-phosphate [cytosol]
   Genes: NC_004567.2_167434_165482

61. pyruvate reversible transport via proton symport
   H+ [extracellular space] + Pyruvate [extracellular space] <-> H+ [cytosol] + Pyruvate [cytosol]
   Genes: NC_004567.2_2656969_2656109

62. 2-dehydro-3-deoxy-L-pentonate glycolaldehyde-lyase (pyruvate-forming), EC 4.1.2.28
   2-Dehydro-3-deoxy-L-pentonate <-> Pyruvate + Glycolaldehyde  (cytosol)
   KEGG R01784; MetaNetX MNXR107169

63. D-glucose transport via PEP:Pyr PTS
   Phosphoenolpyruvate [cytosol] + D-Glucose [extracellular space] -> Pyruvate [cytosol] + D-glucose-6-phosphate [cytosol]
   Genes: NC_004567.2_533143_534111 or NC_004567.2_534988_535893 or NC_004567.2_2258912_2256945

64. myo-Inositol Synthesis, EC 3.1.3.25
   H2O + D-glucose-6-phosphate -> Phosphate + L-Inositol  (cytosol)

65. Myo-inositol transporter 1
   H+ [extracellular space] + L-Inositol [extracellular space] <-> H+ [cytosol] + L-Inositol [cytosol]
   Genes: NC_004567.2_3177921_3176557 or NC_004567.2_3226719_3228239 or NC_004567.2_3214967_3213735

66. Na+/myo-inositol symporter (periplasm)
   Na+ [extracellular space] + L-Inositol [extracellular space] <-> L-Inositol [cytosol] + Na+ [cytosol]
   Genes: NC_004567.2_3177921_3176557 or NC_004567.2_3226719_3228239 or NC_004567.2_3214967_3213735

67. N-Acetyl-D-glucosamine transport via PEP:Pyr PTS
   Phosphoenolpyruvate [cytosol] + N-Acetyl-D-glucosamine [extracellular space] -> Pyruvate [cytosol] + N-Acetyl-D-glucosamine 6-phosphate [cytosol]
   Genes: NC_004567.2_534973_535830

68. cellobiose transport via PEP:Pyr PTS
   Phosphoenolpyruvate [cytosol] + CELB [extracellular space] -> Pyruvate [cytosol] + cellobiose 6-phoshate [cytosol]
   Genes: NC_004567.2_259463_260719 or NC_004567.2_390029_391369 or NC_004567.2_222217_223488 or NC_004567.2_2803068_2801671

69. D-fructose transport via PEP:Pyr PTS
   Phosphoenolpyruvate [cytosol] + D-Fructose [extracellular space] -> Pyruvate [cytosol] + D-fructose-1-phosphate [cytosol]
   Genes: NC_004567.2_167434_165482 or NC_004567.2_3134620_3133181 or NC_004567.2_533143_534111 or NC_004567.2_534988_535893 or NC_004567.2_1157412_1159076 or NC_004567.2_1889785_1891740

70. D-glucosamine transport via PEP:Pyr PTS
   Phosphoenolpyruvate [cytosol] + GLUM [extracellular space] -> Pyruvate [cytosol] + D-Glucosamine phosphate [cytosol]
   Genes: NC_004567.2_167434_165482 or NC_004567.2_533143_534111 or NC_004567.2_2258792_2256945 or NC_004567.2_534973_535830 or NC_004567.2_259469_260770 or NC_004567.2_2642880_2644307 or NC_004567.2_392241_393548

71. maltose transport via PEP:Pyr PTS
   Phosphoenolpyruvate [cytosol] + Maltose [extracellular space] -> Pyruvate [cytosol] + maltose-6-phosphate [cytosol]
   Genes: NC_004567.2_2258912_2256945 or NC_004567.2_2642886_2644805

72. D-mannose transport via PEP:Pyr PTS
   Phosphoenolpyruvate [cytosol] + D-Mannose [extracellular space] -> Pyruvate [cytosol] + D-mannose-6-phosphate [cytosol]
   Genes: NC_004567.2_167434_165482 or NC_004567.2_533143_534111 or NC_004567.2_534988_535893

73. mannitol transport via PEP:Pyr PTS
   Phosphoenolpyruvate [cytosol] + D-Mannitol [extracellular space] -> Pyruvate [cytosol] + D-mannitol-1-phosphate [cytosol]
   Genes: NC_004567.2_208994_210376 or NC_004567.2_1889785_1891740

74. D-Mannitol-1-phosphate phosphohydrolase, EC 3.1.3.22
   H2O + D-mannitol-1-phosphate -> Phosphate + D-Mannitol  (cytosol)
   KEGG R02167; MetaNetX MNXR107343

75. Mannitol transport via proton symport
   H+ [extracellular space] + D-Mannitol [extracellular space] <-> H+ [cytosol] + D-Mannitol [cytosol]
   Genes: NC_004567.2_3177921_3176557

76. mannitol:NAD+ 1-oxidoreductase, EC 1.1.1.255
   NAD + D-Mannitol <-> H+ + NADH + D-Mannose  (cytosol)
   KEGG R07135; MetaNetX MNXR101676

77. D-mannose transport in via proton symport
   H+ [extracellular space] + D-Mannose [extracellular space] <-> H+ [cytosol] + D-Mannose [cytosol]
   Genes: NC_004567.2_3177921_3176557 or NC_004567.2_3226821_3228194

78. salicin transport via PEP:Pyr PTS
   Phosphoenolpyruvate [cytosol] + Salicin [extracellular space] -> Pyruvate [cytosol] + Salicin-6P [cytosol]
   Genes: NC_004567.2_3128939_3127146 or NC_004567.2_2803068_2801671

79. sucrose transport via PEP:Pyr PTS
   Phosphoenolpyruvate [cytosol] + Sucrose [extracellular space] -> Pyruvate [cytosol] + 6-Phosphosucrose [cytosol]
   Genes: NC_004567.2_167434_165482

80. Fructose transport via PEP:Pyr PTS (f6p generating) (periplasm)
   Phosphoenolpyruvate [cytosol] + D-Fructose [extracellular space] -> Pyruvate [cytosol] + D-fructose-6-phosphate [cytosol]
   Genes: NC_004567.2_167434_165482 or NC_004567.2_3134620_3133181 or NC_004567.2_533143_534111 or NC_004567.2_534988_535893 or NC_004567.2_1157412_1159076 or NC_004567.2_1889785_1891740

81. D-sorbitol transport via PEP:Pyr PTS (periplasm)
   Phosphoenolpyruvate [cytosol] + Sorbitol [extracellular space] -> Pyruvate [cytosol] + Sorbitol 6-phosphate [cytosol]
   Genes: NC_004567.2_3274917_3273913

82. N acetylgalactosamine via PTS
   H+ [cytosol] + Phosphoenolpyruvate [cytosol] + N-Acetyl-D-chondrosamine [extracellular space] -> Pyruvate [cytosol] + N-Acetyl-D-galactosamine 6-phosphate [cytosol]
   Genes: NC_004567.2_533143_534111

83. Transport of citrate, extracellular, EC 2.A.1.6.-
   3 H+ [extracellular space] + Citrate [extracellular space] <-> 3 H+ [cytosol] + Citrate [cytosol]
   Genes: NC_004567.2_1000586_1001968

84. transport of citrate [extraorganism-cytosol](secondary symport)
   H+ [extracellular space] + Citrate [periplasm] <-> H+ [cytosol] + Citrate [cytosol]
   Genes: NC_004567.2_1000586_1001968

85. Alanine-Sodium symporter
   Na+ [extracellular space] + L-Alanine [extracellular space] <-> L-Alanine [cytosol] + Na+ [cytosol]
   Genes: NC_004567.2_929235_930683 or NC_004567.2_1185959_1184583 or NC_004567.2_2973998_2972667 or NC_004567.2_1820450_1819443 or NC_004567.2_1636241_1637578
   MetaNetX MNXR95692

86. L-alanine transport in via proton symport
   H+ [extracellular space] + L-Alanine [extracellular space] <-> H+ [cytosol] + L-Alanine [cytosol]
   Genes: NC_004567.2_929235_930683 or NC_004567.2_1185959_1184583 or NC_004567.2_2973998_2972667 or NC_004567.2_1820450_1819443 or NC_004567.2_1636241_1637578
   MetaNetX MNXR95704

87. Biotin ABC transporter
   H2O [cytosol] + ATP [cytosol] + BIOT [extracellular space] -> Phosphate [cytosol] + H+ [cytosol] + ADP [cytosol] + BIOT [cytosol]

88. Riboflavin permease
   Riboflavin [extracellular space] <-> Riboflavin [cytosol]
   Genes: NC_004567.2_316813_318174

89. PHEt6, EC 2.A.3.1.-
   H+ [extracellular space] + L-Phenylalanine [extracellular space] <-> H+ [cytosol] + L-Phenylalanine [cytosol]
   Genes: NC_004567.2_929235_930683 or NC_004567.2_1185959_1184583 or NC_004567.2_2029608_2028259 or NC_004567.2_1636241_1637557
   MetaNetX MNXR102635

90. SERt2, EC 2.A.42.-.-
   H+ [extracellular space] + L-Serine [extracellular space] <-> H+ [cytosol] + L-Serine [cytosol]
   Genes: NC_004567.2_929235_930683 or NC_004567.2_450455_451699 or NC_004567.2_2973998_2972667 or NC_004567.2_1636250_1637548
   MetaNetX MNXR104352

91. L-serine via sodium symport (periplasm)
   Na+ [extracellular space] + L-Serine [extracellular space] <-> L-Serine [cytosol] + Na+ [cytosol]
   Genes: NC_004567.2_929235_930683 or NC_004567.2_450455_451699 or NC_004567.2_2973998_2972667 or NC_004567.2_1636250_1637548
   MetaNetX MNXR104346

92. Phosphatidylserine syntase (n-C18:0), EC 2.7.8.8
   L-Serine + CDP-1,2-dioctadecanoylglycerol -> 2 H+ + CMP + phosphatidylserine dioctadecanoyl  (cytosol)

93. Phosphatidylserine decarboxylase (n-C18:0), EC 4.1.1.65
   2 H+ + phosphatidylserine dioctadecanoyl -> CO2 + phosphatidylethanolamine dioctadecanoyl  (cytosol)

94. isoheptadecanoyl-CDPdiacylglycerol-serine O-phosphatidyltransferase, EC 2.7.8.8
   L-Serine + CDP-1,2-diisoheptadecanoylglycerol -> 2 H+ + CMP + Diisoheptadecanoylphosphatidylserine  (cytosol)

95. isoheptadecanoyl-phosphatidylserine decarboxylase, EC 4.1.1.65
   2 H+ + Diisoheptadecanoylphosphatidylserine <-> CO2 + Diisoheptadecanoylphosphatidylethanolamine  (cytosol)

96. anteisoheptadecanoyl-CDPdiacylglycerol-serine O-phosphatidyltransferase, EC 2.7.8.8
   L-Serine + CDP-1,2-dianteisoheptadecanoylglycerol -> 2 H+ + CMP + Dianteisoheptadecanoylphosphatidylserine  (cytosol)

97. anteisoheptadecanoyl-phosphatidylserine decarboxylase, EC 4.1.1.65
   2 H+ + Dianteisoheptadecanoylphosphatidylserine <-> CO2 + Dianteisoheptadecanoylphosphatidylethanolamine  (cytosol)

98. Ammonia transport via diffusion
   NH3 [extracellular space] <-> NH3 [cytosol]
   Genes: NC_004567.2_319868_318711
   MetaNetX MNXR101950

99. N-acetylneuraminate proton symport
   H+ [extracellular space] + Neu5Ac [extracellular space] <-> H+ [cytosol] + Neu5Ac [cytosol]
   Genes: NC_004567.2_3184306_3182813
   MetaNetX MNXR95291

100. acetate reversible transport via proton symport, EC 2.A.1.13.-
   H+ [extracellular space] + Acetate [extracellular space] <-> H+ [cytosol] + Acetate [cytosol]
   Genes: NC_004567.2_2514905_2513652
   MetaNetX MNXR95429

101. Na+/Acetate symport (periplasm)
   Na+ [extracellular space] + Acetate [extracellular space] <-> Acetate [cytosol] + Na+ [cytosol]
   Genes: NC_004567.2_2514905_2513652

102. N-Acetyl-D-glucosamine amidohydrolase, EC 3.5.1.33
   H2O + N-Acetyl-D-glucosamine <-> Acetate + GLUM  (cytosol)
   KEGG R01200; MetaNetX MNXR106861

103. D-Glucosamine transport via proton antiport
   H+ [extracellular space] + GLUM [cytosol] -> H+ [cytosol] + GLUM [extracellular space]
   Genes: NC_004567.2_3226821_3228194

104. Transport of a-ketoglutarate, extracellular, EC 2.A.1.6.-
   2 H+ [extracellular space] + 2-Oxoglutarate [extracellular space] <-> 2 H+ [cytosol] + 2-Oxoglutarate [cytosol]
   Genes: NC_004567.2_1000577_1001968
   MetaNetX MNXR95661

105. putrescine:2-oxoglutarate aminotransferase, EC 2.6.1.82
   2-Oxoglutarate + Putrescine -> L-Glutamate + 4-Aminobutanal  (cytosol)
   KEGG R01155; MetaNetX MNXR103337

106. D-alanine transport via proton symport, EC 2.A.3.1.-
   H+ [extracellular space] + D-Alanine [extracellular space] <-> H+ [cytosol] + D-Alanine [cytosol]
   Genes: NC_004567.2_929235_930683 or NC_004567.2_1185959_1184583 or NC_004567.2_2973998_2972667 or NC_004567.2_1636250_1637548
   MetaNetX MNXR97135

107. D-Alanine-Sodium symporter
   Na+ [extracellular space] + D-Alanine [extracellular space] <-> D-Alanine [cytosol] + Na+ [cytosol]
   Genes: NC_004567.2_929235_930683 or NC_004567.2_1185959_1184583 or NC_004567.2_2973998_2972667 or NC_004567.2_1636250_1637548

108. D-alanine-poly(phosphoribitol) ligase, EC 6.1.1.13
   45 ATP + 45 D-Alanine + Prenol-45n teichoic acid -> 45 PPi + 90 H+ + 45 AMP + Prenol-45n teichoic acid-alanine substituted  (cytosol)

109. stearoyl-lipoteichoic acid synthesis (n=24), unlinked, D-alanine substituted
   24 ATP + 24 D-Alanine + Stearoyllipoteichoic acid (n=24), linked, unsubstituted -> 24 PPi + 48 H+ + 24 AMP + Stearoyllipoteichoic acid (n=24), linked, D-alanine substituted  (cytosol)

110. isoheptadecanoyl-lipoteichoic acid synthesis (n=24), unlinked, D-alanine substituted
   24 ATP + 24 D-Alanine + Isoheptadecanoyllipoteichoic acid (n=24), linked, unsubstituted -> 24 PPi + 48 H+ + 24 AMP + Isoheptadecanoyllipoteichoic acid (n=24), linked, D-alanine substituted  (cytosol)

111. anteisoheptadecanoyl-lipoteichoic acid synthesis (n=24), unlinked, D-alanine substituted
   24 ATP + 24 D-Alanine + Anteisoheptadecanoyllipoteichoic acid (n=24), linked, unsubstituted -> 24 PPi + 48 H+ + 24 AMP + Anteisoheptadecanoyllipoteichoic acid (n=24), linked, D-alanine substituted  (cytosol)

112. arsenite transporter via uniport
   Arsenite [cytosol] <-> Arsenite [extracellular space]
   Genes: NC_004567.2_3226821_3228194 or NC_006377.1_8318_9571
   MetaNetX MNXR96073

113. Proline-specific permease
   H+ [extracellular space] + GABA [extracellular space] <-> H+ [cytosol] + GABA [cytosol]
   Genes: NC_004567.2_2493050_2494471 or NC_004567.2_929205_930689
   MetaNetX MNXR94994

114. transport of 4-aminobutyrate [extraorganism-cytosol](secondary symport)
   H+ [extracellular space] + GABA [periplasm] <-> H+ [cytosol] + GABA [cytosol]
   Genes: NC_004567.2_2493050_2494471 or NC_004567.2_929205_930689

115. D-gluconate transport via proton symport, reversible
   H+ [extracellular space] + GLCN [extracellular space] <-> H+ [cytosol] + GLCN [cytosol]
   Genes: NC_004567.2_3226821_3228194 or NC_004567.2_533143_534111 or NC_004567.2_1134411_1133137
   MetaNetX MNXR100209

116. D-Gluconate:NAD+ 5-oxidoreductase, EC 1.1.1.69
   NAD + GLCN <-> H+ + NADH + 5-Dehydrogluconate  (cytosol)
   KEGG R01738; MetaNetX MNXR107148

117. L-Idonate:NADP oxidoreductase, EC 1.1.1.264, 1.1.1.128
   NADP + L-Idonate <-> H+ + NADPH + 5-Dehydrogluconate  (cytosol)
   KEGG R05684; MetaNetX MNXR100802